# Microbial metabolism in diverse environments - Oxyura jamaicensis (ruddy duck)
KEGG pathway oja01120
Organism: Oxyura jamaicensis (ruddy duck) (Eukaryotes > Animals > Birds > Anseriformes)
Genes are placed on KEGG's reference pathway by orthology. The organism may not use every step.
Only part of this genome's gene assignments is listed here.
Class: Pathway map

Pentose phosphate pathway, non-oxidative phase, fructose-6P => ribose-5P (module M00007, complete in this genome):
(1) D-Fructose 6-phosphate + D-Glyceraldehyde 3-phosphate <=> D-Erythrose 4-phosphate + D-Xylulose 5-phosphate (R01067, EC 2.2.1.1). Catalysed by transketolase: TKT (118173137).
(2) D-Erythrose 4-phosphate + D-Fructose 6-phosphate <=> Sedoheptulose 7-phosphate + D-Glyceraldehyde 3-phosphate. Sedoheptulose 7-phosphate + D-Glyceraldehyde 3-phosphate <=> D-Erythrose 4-phosphate + D-Fructose 6-phosphate (R08575, EC 2.2.1.2). Catalysed by transaldolase: TALDO1 (118167352).
(3) Sedoheptulose 7-phosphate + D-Glyceraldehyde 3-phosphate <=> D-Ribose 5-phosphate + D-Xylulose 5-phosphate (R01641, EC 2.2.1.1). Catalysed by transketolase: TKT.
(4) D-Xylulose 5-phosphate <=> D-Ribulose 5-phosphate. Reaction R01529.
(5) D-Ribulose 5-phosphate <=> D-Ribose 5-phosphate. D-Ribose 5-phosphate <=> D-Ribulose 5-phosphate (R01056, EC 5.3.1.6). Catalysed by ribose 5-phosphate isomerase A: RPIA (118166493).

Pentose phosphate pathway, oxidative phase, glucose-6P => ribulose-5P (module M00006, complete in this genome):
(1) beta-D-Glucose 6-phosphate <=> D-Glucono-1,5-lactone 6-phosphate. beta-D-Glucose 6-phosphate + NADP+ <=> D-Glucono-1,5-lactone 6-phosphate + NADPH + H+ (R02736, EC 1.1.1.363, 1.1.1.49). Catalysed by hexose-6-phosphate dehydrogenase: H6PD (118177031).
(2) D-Glucono-1,5-lactone 6-phosphate <=> 6-Phospho-D-gluconate. D-Glucono-1,5-lactone 6-phosphate + H2O <=> 6-Phospho-D-gluconate (R02035, EC 3.1.1.31). Catalysed by hexose-6-phosphate dehydrogenase: H6PD.
(3) 6-Phospho-D-gluconate <=> D-Ribulose 5-phosphate. 6-Phospho-D-gluconate + NADP+ <=> D-Ribulose 5-phosphate + CO2 + NADPH + H+ (R01528, EC 1.1.1.44). Catalysed by 6-phosphogluconate dehydrogenase: PGD (118177180). Alternatively: 6-Phospho-D-gluconate + NAD+ <=> D-Ribulose 5-phosphate + CO2 + NADH + H+ (R10221, EC 1.1.1.343). Catalysed by 6-phosphogluconate dehydrogenase: PGD.

Reductive pentose phosphate cycle (Calvin cycle) (module M00165, partly present):
(1) CO2 + D-Ribulose 1,5-bisphosphate <=> 3-Phospho-D-glycerate. Reaction R00024.
(2) 3-Phospho-D-glycerate <=> 3-Phospho-D-glyceroyl phosphate. ATP + 3-Phospho-D-glycerate <=> ADP + 3-Phospho-D-glyceroyl phosphate (R01512, EC 2.7.2.3). Catalysed by phosphoglycerate kinase: PGK1 (118165628).
(3) 3-Phospho-D-glyceroyl phosphate <=> D-Glyceraldehyde 3-phosphate. D-Glyceraldehyde 3-phosphate + Orthophosphate + NAD+ <=> 3-Phospho-D-glyceroyl phosphate + NADH + H+ (R01061, EC 1.2.1.12). Catalysed by glyceraldehyde 3-phosphate dehydrogenase (phosphorylating): GAPDH (118159624).
(4) D-Glyceraldehyde 3-phosphate <=> Glycerone phosphate (R01015, EC 5.3.1.1). Catalysed by triosephosphate isomerase (TIM): TPI1 (118159276).
(5) D-Glyceraldehyde 3-phosphate + Glycerone phosphate <=> D-Fructose 1,6-bisphosphate. D-Fructose 1,6-bisphosphate <=> Glycerone phosphate + D-Glyceraldehyde 3-phosphate (R01068, EC 4.1.2.13). Catalysed by fructose-bisphosphate aldolase, class I: ALDOB (118156069), 118159352, ALDOC (118176322).
(6) D-Fructose 1,6-bisphosphate <=> D-Fructose 6-phosphate. Reaction R00762.
(7) D-Fructose 6-phosphate + D-Glyceraldehyde 3-phosphate <=> D-Erythrose 4-phosphate + D-Xylulose 5-phosphate. Reaction R01067 (TKT), as in step 1 of module M00007.
(8) D-Erythrose 4-phosphate + Glycerone phosphate <=> Sedoheptulose 1,7-bisphosphate. Sedoheptulose 1,7-bisphosphate <=> Glycerone phosphate + D-Erythrose 4-phosphate (R01829, EC 4.1.2.13). Catalysed by fructose-bisphosphate aldolase, class I: ALDOB, 118159352, ALDOC.
(9) From the product of step 7: D-Erythrose 4-phosphate + D-Fructose 6-phosphate <=> Sedoheptulose 7-phosphate + D-Glyceraldehyde 3-phosphate. Reaction R08575 (TALDO1), as in step 2 of module M00007.
(10) From the product of step 8: Sedoheptulose 1,7-bisphosphate <=> Sedoheptulose 7-phosphate. Reaction R01845.
(11) Sedoheptulose 7-phosphate + D-Glyceraldehyde 3-phosphate <=> D-Ribose 5-phosphate + D-Xylulose 5-phosphate. Reaction R01641 (TKT), as in step 3 of module M00007.
(12) D-Ribose 5-phosphate <=> D-Ribulose 5-phosphate. Reaction R01056 (RPIA), as in step 5 of module M00007.
(13) From the product of step 11: D-Xylulose 5-phosphate <=> D-Ribulose 5-phosphate. Reaction R01529.
(14) D-Ribulose 5-phosphate <=> D-Ribulose 1,5-bisphosphate. Reaction R01523.

Further reactions:
  Acetyl-CoA <=> Malonyl-CoA. ATP + Acetyl-CoA + HCO3- <=> ADP + Orthophosphate + Malonyl-CoA (R00742, EC 6.4.1.2). Catalysed by acetyl-CoA carboxylase / biotin carboxylase 2: ACACB (118175012); acetyl-CoA carboxylase / biotin carboxylase 1: ACACA (118176451).
  3-Hydroxypropionyl-CoA <=> Propenoyl-CoA. 3-Hydroxypropionyl-CoA <=> Propenoyl-CoA + H2O (R03045, EC 4.2.1.17). Catalysed by enoyl-CoA hydratase / 3-hydroxyacyl-CoA dehydrogenase / 3,2-trans-enoyl-CoA isomerase: EHHADH (118171413); enoyl-CoA hydratase / long-chain 3-hydroxyacyl-CoA dehydrogenase: HADHA (118163960).
  Propanoyl-CoA <=> (S)-Methylmalonyl-CoA. ATP + Propanoyl-CoA + HCO3- <=> ADP + Orthophosphate + (S)-Methylmalonyl-CoA (R01859, EC 6.4.1.3). Catalysed by propionyl-CoA carboxylase alpha subunit: PCCA (118162496); propionyl-CoA carboxylase beta subunit: PCCB (118171173).
  (R)-Methylmalonyl-CoA <=> Succinyl-CoA (R00833, EC 5.4.99.2). Catalysed by methylmalonyl-CoA mutase: MMUT (118163729).
  Succinate <=> Fumarate. Quinone + Succinate <=> Hydroquinone + Fumarate (R02164, EC 1.3.5.1). Catalysed by succinate dehydrogenase (ubiquinone) cytochrome b560 subunit: SDHC (118159952).
  Fumarate <=> (S)-Malate. (S)-Malate <=> Fumarate + H2O (R01082, EC 4.2.1.2). Catalysed by fumarate hydratase, class II: FH (118161811).
  Crotonoyl-CoA <=> (S)-3-Hydroxybutanoyl-CoA. (S)-3-Hydroxybutanoyl-CoA <=> Crotonoyl-CoA + H2O (R03026, EC 4.2.1.17). Catalysed by enoyl-CoA hydratase / 3-hydroxyacyl-CoA dehydrogenase / 3,2-trans-enoyl-CoA isomerase: EHHADH; enoyl-CoA hydratase / long-chain 3-hydroxyacyl-CoA dehydrogenase: HADHA.
  (S)-3-Hydroxybutanoyl-CoA <=> Acetoacetyl-CoA. (S)-3-Hydroxybutanoyl-CoA + NAD+ <=> Acetoacetyl-CoA + NADH + H+ (R01975, EC 1.1.1.35). Catalysed by 3-hydroxyacyl-CoA dehydrogenase: HADH (118166011); enoyl-CoA hydratase / 3-hydroxyacyl-CoA dehydrogenase / 3,2-trans-enoyl-CoA isomerase: EHHADH.
  Acetoacetyl-CoA <=> Acetyl-CoA. 2 Acetyl-CoA <=> CoA + Acetoacetyl-CoA (R00238, EC 2.3.1.9). Catalysed by acetyl-CoA C-acetyltransferase: ACAT2 (118164917), ACAT1 (118167618).
  Oxaloacetate <=> (S)-Malate. (S)-Malate + NAD+ <=> Oxaloacetate + NADH + H+ (R00342, EC 1.1.1.37). Catalysed by malate dehydrogenase: MDH1 (118165365); malate dehydrogenase: MDH2 (118176289).
  2-Oxoglutarate <=> Isocitrate. Isocitrate + NADP+ <=> 2-Oxoglutarate + CO2 + NADPH + H+ (R00267, EC 1.1.1.42). Catalysed by isocitrate dehydrogenase: IDH2 (118157736), IDH1 (118169735).
  Citrate <=> Acetyl-CoA. ATP + Citrate + CoA <=> ADP + Orthophosphate + Acetyl-CoA + Oxaloacetate (R00352, EC 2.3.3.8). Catalysed by ATP citrate (pro-S)-lyase: ACLY (118178783).
  Oxaloacetate + Acetyl-CoA <=> Citrate. Citrate + CoA <=> Acetyl-CoA + H2O + Oxaloacetate (R00351, EC 2.3.3.1). Catalysed by citrate synthase: CS (118158648).
  Isocitrate <=> Oxalosuccinate. Isocitrate + NADP+ <=> Oxalosuccinate + NADPH + H+ (R01899, EC 1.1.1.42). Catalysed by isocitrate dehydrogenase: IDH2, IDH1.
  Oxalosuccinate <=> 2-Oxoglutarate. Oxalosuccinate <=> 2-Oxoglutarate + CO2 (R00268, EC 1.1.1.42). Catalysed by isocitrate dehydrogenase: IDH2, IDH1.
  2-Oxoglutarate <=> L-Glutamate. L-Glutamate + NADP+ + H2O <=> 2-Oxoglutarate + Ammonia + NADPH + H+ (R00248, EC 1.4.1.3). Catalysed by glutamate dehydrogenase (NAD(P)+): GLUD1 (118168923), 118173696.
  L-2-Aminoadipate <=> 2-Oxoadipate. L-2-Aminoadipate + 2-Oxoglutarate <=> 2-Oxoadipate + L-Glutamate (R01939, EC 2.6.1.39). Catalysed by kynurenine/2-aminoadipate aminotransferase: AADAT (118166480).
  Glycine <=> L-Serine. 5,10-Methylenetetrahydrofolate + Glycine + H2O <=> Tetrahydrofolate + L-Serine (R00945, EC 2.1.2.1). Catalysed by glycine hydroxymethyltransferase: SHMT2 (118155507), SHMT1 (118174414).
  L-Serine <=> Hydroxypyruvate. L-Serine + Glyoxylate <=> Hydroxypyruvate + Glycine (R00588, EC 2.6.1.45). Catalysed by alanine-glyoxylate transaminase / serine-glyoxylate transaminase / serine-pyruvate transaminase: AGXT (118171235).
  Hydroxypyruvate <=> D-Glycerate. D-Glycerate + NAD+ <=> Hydroxypyruvate + NADH + H+ (R01388, EC 1.1.1.81). Catalysed by glyoxylate/hydroxypyruvate reductase: GRHPR (118156736).
  D-Glycerate <=> 2-Phospho-D-glycerate. D-Glycerate + ATP <=> 2-Phospho-D-glycerate + ADP (R08572, EC 2.7.1.165). Catalysed by glycerate 2-kinase: GLYCTK (118173029).
  5-Carboxy-2-pentenoyl-CoA <=> (3S)-3-Hydroxyadipyl-CoA. 5-Carboxy-2-pentenoyl-CoA + H2O <=> (3S)-3-Hydroxyadipyl-CoA (R06942, EC 4.2.1.17). Catalysed by enoyl-CoA hydratase / 3-hydroxyacyl-CoA dehydrogenase / 3,2-trans-enoyl-CoA isomerase: EHHADH; enoyl-CoA hydratase / long-chain 3-hydroxyacyl-CoA dehydrogenase: HADHA.
  (3S)-3-Hydroxyadipyl-CoA <=> 3-Oxoadipyl-CoA. (3S)-3-Hydroxyadipyl-CoA + NAD+ <=> 3-Oxoadipyl-CoA + NADH + H+ (R06941, EC 1.1.1.35). Catalysed by 3-hydroxyacyl-CoA dehydrogenase: HADH; enoyl-CoA hydratase / 3-hydroxyacyl-CoA dehydrogenase / 3,2-trans-enoyl-CoA isomerase: EHHADH.
  Oxaloacetate <=> L-Aspartate. L-Aspartate + 2-Oxoglutarate <=> Oxaloacetate + L-Glutamate (R00355, EC 2.6.1.1). Catalysed by aspartate aminotransferase, mitochondrial: GOT2 (118172632).
  Acetate <=> Acetyl-CoA. ATP + Acetate + CoA <=> AMP + Diphosphate + Acetyl-CoA (R00235, EC 6.2.1.1). Catalysed by acetyl-CoA synthetase: ACSS1 (118165152), ACSS2 (118176750).
  (2R)-3-Sulfolactate <=> 3-Sulfopyruvate. (2R)-3-Sulfolactate + NAD+ <=> 3-Sulfopyruvate + NADH + H+ (R07136, EC 1.1.1.37). Catalysed by malate dehydrogenase: MDH1; malate dehydrogenase: MDH2.
  3-Oxopropanoate <=> Acetyl-CoA. 3-Oxopropanoate + CoA + NAD+ <=> Acetyl-CoA + CO2 + NADH + H+ (R00705, EC 1.2.1.18, 1.2.1.27). Catalysed by malonate-semialdehyde dehydrogenase (acetylating) / methylmalonate-semialdehyde dehydrogenase: ALDH6A1 (118168325).
  3-Oxopropanoate <=> Acetyl-CoA. 3-Oxopropanoate + CoA + NADP+ <=> Acetyl-CoA + CO2 + NADPH + H+ (R00706, EC 1.2.1.18). Catalysed by malonate-semialdehyde dehydrogenase (acetylating) / methylmalonate-semialdehyde dehydrogenase: ALDH6A1.
  Glycerone <=> Glycerone phosphate. ATP + Glycerone <=> ADP + Glycerone phosphate (R01011, EC 2.7.1.29). Catalysed by triose/dihydroxyacetone kinase / FAD-AMP lyase (cyclizing): TKFC (118167339).
  D-Fructose 6-phosphate <=> D-Fructose 1,6-bisphosphate. ATP + D-Fructose 6-phosphate <=> ADP + D-Fructose 1,6-bisphosphate (R00756, EC 2.7.1.11). Catalysed by 6-phosphofructokinase 1: PFKP (118161281), PFKL (118171278).
  Acetaldehyde <=> Acetate. Acetaldehyde + NAD+ + H2O <=> Acetate + NADH + H+ (R00710, EC 1.2.1.3). Catalysed by aldehyde dehydrogenase (NAD+): ALDH2 (118174761); aldehyde dehydrogenase family 9 member A1: ALDH9A1 (118170696); aldehyde dehydrogenase family 7 member A1: ALDH7A1 (118156246).
  Acetaldehyde <=> Acetate. Acetaldehyde + NADP+ + H2O <=> Acetate + NADPH + H+ (R00711, EC 1.2.1.5). Catalysed by aldehyde dehydrogenase (NAD(P)+): 118157327.
  Ethylene oxide <=> Ethylene glycol. Ethylene oxide + H2O <=> Ethylene glycol (R05842, EC 3.3.2.10). Catalysed by soluble epoxide hydrolase / lipid-phosphate phosphatase: EPHX2 (118165083).
  Glycolate <=> Glyoxylate. Glycolate + NADP+ <=> Glyoxylate + NADPH + H+ (R00465, EC 1.1.1.79). Catalysed by glyoxylate/hydroxypyruvate reductase: GRHPR.
  Glycolate <=> Glyoxylate. Glycolate + Oxygen <=> Glyoxylate + Hydrogen peroxide (R00475, EC 1.1.3.15). Catalysed by (S)-2-hydroxy-acid oxidase: HAO2 (118159896), HAO1 (118164015).
  Succinate <=> Succinyl-CoA. ITP + Succinate + CoA <=> IDP + Orthophosphate + Succinyl-CoA (R00727, EC 6.2.1.4). Catalysed by succinyl-CoA synthetase alpha subunit: SUCLG1 (118166379); succinyl-CoA synthetase beta subunit: SUCLA2 (118165068), SUCLG2 (118173300).
  Fumarate + Acetoacetate <=> 4-Fumarylacetoacetate. Acetoacetate + Fumarate <=> 4-Fumarylacetoacetate + H2O (R01364, EC 3.7.1.2). Catalysed by fumarylacetoacetase: FAH (118171923).
  Pyruvate <=> Phosphoenolpyruvate. ATP + Pyruvate <=> ADP + Phosphoenolpyruvate (R00200, EC 2.7.1.40). Catalysed by pyruvate kinase: PKM (118172028).
  Pyruvate <=> Acetyl-CoA. Pyruvate + CoA + NAD+ <=> Acetyl-CoA + CO2 + NADH + H+ (R00209, EC 1.2.1.104). Catalysed by pyruvate dehydrogenase E1 component subunit alpha: PDHA1 (118164401); pyruvate dehydrogenase E1 component subunit beta: PDHB (118173445); dihydrolipoyl dehydrogenase: DLD (118160759); pyruvate dehydrogenase E2 component (dihydrolipoyllysine-residue acetyltransferase): DLAT (118177857).
  Succinate semialdehyde <=> Succinate. Succinate semialdehyde + NAD+ + H2O <=> Succinate + NADH + H+ (R00713, EC 1.2.1.24). Catalysed by succinate-semialdehyde dehydrogenase: ALDH5A1 (118161102).
  Oxaloacetate <=> Phosphoenolpyruvate. GTP + Oxaloacetate <=> GDP + Phosphoenolpyruvate + CO2 (R00431, EC 4.1.1.32). Catalysed by phosphoenolpyruvate carboxykinase (GTP): PCK1 (118176613).
  Oxaloacetate <=> Phosphoenolpyruvate. ITP + Oxaloacetate <=> IDP + Phosphoenolpyruvate + CO2 (R00726, EC 4.1.1.32). Catalysed by phosphoenolpyruvate carboxykinase (GTP): PCK1.
  L-Glutamate <=> 2-Oxoglutarate. L-Glutamate + NAD+ + H2O <=> 2-Oxoglutarate + Ammonia + NADH + H+ (R00243, EC 1.4.1.3). Catalysed by glutamate dehydrogenase (NAD(P)+): GLUD1, 118173696.
  2-Oxoglutarate <=> Succinyl-CoA. 2-Oxoglutarate + CoA + NAD+ <=> Succinyl-CoA + CO2 + NADH + H+ (R08549, EC 1.2.1.105). Catalysed by 2-oxoglutarate dehydrogenase E1 component: OGDHL (118169057), OGDH (118177404); dihydrolipoyl dehydrogenase: DLD; 2-oxoglutarate dehydrogenase E2 component (dihydrolipoamide succinyltransferase): DLST (118167906).
  L-Glutamate <=> 4-Aminobutanoate. L-Glutamate <=> 4-Aminobutanoate + CO2 (R00261, EC 4.1.1.15). Catalysed by glutamate decarboxylase: GAD2 (118162673), GAD1 (118169952).
  4-Aminobutanoate <=> Succinate semialdehyde. 4-Aminobutanoate + 2-Oxoglutarate <=> Succinate semialdehyde + L-Glutamate (R01648, EC 2.6.1.19). Catalysed by 4-aminobutyrate aminotransferase / (S)-3-amino-2-methylpropionate transaminase: ABAT (118174328).
  L-Glutamate <=> L-Glutamyl-tRNA(Glu). tRNA(Glu) + L-Glutamate + ATP <=> L-Glutamyl-tRNA(Glu) + Diphosphate + AMP (R05578, EC 6.1.1.17). Catalysed by glutamyl-tRNA synthetase: EARS2 (118174449); bifunctional glutamyl/prolyl-tRNA synthetase: EPRS1 (118163703).
  5-Aminolevulinate <=> Porphobilinogen. 2 5-Aminolevulinate <=> Porphobilinogen + 2 H2O (R00036, EC 4.2.1.24). Catalysed by porphobilinogen synthase: ALAD (118175377).
  Porphobilinogen <=> Hydroxymethylbilane. 4 Porphobilinogen + H2O <=> Hydroxymethylbilane + 4 Ammonia (R00084, EC 2.5.1.61). Catalysed by hydroxymethylbilane synthase: HMBS (118177870).
  Hydroxymethylbilane <=> Uroporphyrinogen III. Hydroxymethylbilane <=> Uroporphyrinogen III + H2O (R03165, EC 4.2.1.75). Catalysed by uroporphyrinogen-III synthase: UROS (118168812).
  Isocitrate <=> 2-Oxoglutarate. Isocitrate + NAD+ <=> 2-Oxoglutarate + CO2 + NADH + H+ (R00709, EC 1.1.1.41). Catalysed by isocitrate dehydrogenase (NAD+): IDH3B (118157197), IDH3A (118171930).
  D-Ribose 5-phosphate <=> 5-Phospho-alpha-D-ribose 1-diphosphate. ATP + D-Ribose 5-phosphate <=> AMP + 5-Phospho-alpha-D-ribose 1-diphosphate (R01049, EC 2.7.6.1). Catalysed by ribose-phosphate pyrophosphokinase: PRPS1 (118165668), PRPS2 (118172693).
  L-Pipecolate <=> (S)-2,3,4,5-Tetrahydropyridine-2-carboxylate. L-Pipecolate + Oxygen <=> (S)-2,3,4,5-Tetrahydropyridine-2-carboxylate + Hydrogen peroxide (R02204, EC 1.5.3.7). Catalysed by sarcosine oxidase / L-pipecolate oxidase: PIPOX (118176397).
  L-2-Aminoadipate 6-semialdehyde <=> L-2-Aminoadipate. L-2-Aminoadipate 6-semialdehyde + NAD+ + H2O <=> L-2-Aminoadipate + NADH + H+ (R03102, EC 1.2.1.31). Catalysed by aldehyde dehydrogenase family 7 member A1: ALDH7A1.
  L-2-Aminoadipate 6-semialdehyde <=> L-2-Aminoadipate. L-2-Aminoadipate 6-semialdehyde + NADP+ + H2O <=> L-2-Aminoadipate + NADPH + H+ (R03103, EC 1.2.1.31). Catalysed by aldehyde dehydrogenase family 7 member A1: ALDH7A1.
  L-Serine <=> 5,10-Methylenetetrahydromethanopterin. L-Serine + 5,6,7,8-Tetrahydromethanopterin <=> 5,10-Methylenetetrahydromethanopterin + Glycine + H2O (R09099, EC 2.1.2.1). Catalysed by glycine hydroxymethyltransferase: SHMT2, SHMT1.
  2-Phospho-D-glycerate <=> 3-Phospho-D-glycerate (R01518, EC 5.4.2.11). Catalysed by 2,3-bisphosphoglycerate-dependent phosphoglycerate mutase: PGAM1 (118157494); bisphosphoglycerate/phosphoglycerate mutase: BPGM (118178217).
  Homogentisate <=> 4-Maleylacetoacetate. Homogentisate + Oxygen <=> 4-Maleylacetoacetate (R02519, EC 1.13.11.5). Catalysed by homogentisate 1,2-dioxygenase: HGD (118160214).
  4-Maleylacetoacetate <=> 4-Fumarylacetoacetate (R03181, EC 5.2.1.2). Catalysed by maleylacetoacetate isomerase: GSTZ1 (118168182).
  3-Fumarylpyruvate <=> Fumarate + Pyruvate. 3-Fumarylpyruvate + H2O <=> Fumarate + Pyruvate (R01085, EC 3.7.1.5). Catalysed by acylpyruvate hydrolase: FAHD1 (118174595).
  Gentisate aldehyde <=> 2,5-Dihydroxybenzoate. 2,5-Dihydroxybenzoate + Hydrogen peroxide <=> Gentisate aldehyde + Oxygen + H2O (R02657, EC 1.2.3.1). Catalysed by aldehyde oxidase: AOX1 (118170284).
  S-(Hydroxymethyl)glutathione <=> S-Formylglutathione. S-(Hydroxymethyl)glutathione + NAD+ <=> S-Formylglutathione + NADH + H+ (R06983, EC 1.1.1.284). Catalysed by S-(hydroxymethyl)glutathione dehydrogenase / alcohol dehydrogenase: 118166612.
  S-Formylglutathione <=> Formate. S-Formylglutathione + H2O <=> Formate + Glutathione (R00527, EC 3.1.2.12). Catalysed by S-formylglutathione hydrolase: ESD (118165047).
  5-Methyltetrahydrofolate <=> 5,10-Methylenetetrahydrofolate. 5-Methyltetrahydrofolate + NADP+ <=> 5,10-Methylenetetrahydrofolate + NADPH + H+ (R01224, EC 1.5.1.53). Catalysed by methylenetetrahydrofolate reductase (NADPH): MTHFR (118177074).
  D-Gluconic acid <=> 6-Phospho-D-gluconate. ATP + D-Gluconic acid <=> ADP + 6-Phospho-D-gluconate (R01737, EC 2.7.1.12). Catalysed by gluconokinase: IDNK (118155825).
  Xanthine <=> Urate. Xanthine + NAD+ + H2O <=> Urate + NADH + H+ (R02103, EC 1.17.1.4). Catalysed by xanthine dehydrogenase/oxidase: XDH (118163852).
  Urate <=> 5-Hydroxyisourate. Urate + Oxygen + H2O <=> 5-Hydroxyisourate + Hydrogen peroxide (R02106, EC 1.7.3.3). Catalysed by urate oxidase: 118170932.
  Ammonia <=> L-Glutamine. ATP + L-Glutamate + Ammonia <=> ADP + Orthophosphate + L-Glutamine (R00253, EC 6.3.1.2). Catalysed by glutamine synthetase: GLUL (118170431), 118175451.
  1,3,7-Trimethyluric acid <=> 3,6,8-Trimethylallantoin. 1,3,7-Trimethyluric acid + Oxygen + 2 H2O <=> 3,6,8-Trimethylallantoin + CO2 + Hydrogen peroxide (R07981, EC 1.7.3.3). Catalysed by urate oxidase: 118170932.
  3'-Phosphoadenylyl sulfate <=> Adenylyl sulfate. 3'-Phosphoadenylyl sulfate + H2O <=> Adenylyl sulfate + Orthophosphate (R00508, EC 3.1.3.7). Catalysed by 3'(2'), 5'-bisphosphate nucleotidase: BPNT1 (118163707); Golgi-resident PAP phosphatase: BPNT2 (118161912).
  Sulfite <=> Sulfate. Sulfite + Oxygen + H2O <=> Sulfate + Hydrogen peroxide (R00533, EC 1.8.3.1). Catalysed by sulfite oxidase: SUOX (118158624).
  Hydrogen sulfide <=> S-Sulfanylglutathione. Hydrogen sulfide + Glutathione + Quinone <=> S-Sulfanylglutathione + Hydroquinone (R11929, EC 1.8.5.8). Catalysed by eukaryotic sulfide quinone oxidoreductase: SQOR (118171859).
  Thiosulfate <=> Sulfite. Thiosulfate + Cyanide ion <=> Sulfite + Thiocyanate (R01931, EC 2.8.1.1). Catalysed by thiosulfate/3-mercaptopyruvate sulfurtransferase: MPST (118174512), TST (118174526).
  Carbamoyl phosphate <=> Ammonia + CO2. 2 ATP + Ammonia + CO2 + H2O <=> 2 ADP + Orthophosphate + Carbamoyl phosphate (R00149, EC 6.3.4.16). Catalysed by carbamoyl-phosphate synthase (ammonia): CPS1 (118169657).
  D-Glucose 1-phosphate <=> UDP-glucose. UTP + D-Glucose 1-phosphate <=> Diphosphate + UDP-glucose (R00289, EC 2.7.7.9). Catalysed by UTP--glucose-1-phosphate uridylyltransferase: UGP2 (118165364).
  UDP-glucose <=> UDP-glucuronate. UDP-glucose + H2O + 2 NAD+ <=> UDP-glucuronate + 2 NADH + 2 H+ (R00286, EC 1.1.1.22). Catalysed by UDPglucose 6-dehydrogenase: UGDH (118165970).
  O-Phospho-L-serine <=> L-Serine. O-Phospho-L-serine + H2O <=> L-Serine + Orthophosphate (R00582, EC 3.1.3.3). Catalysed by phosphoserine phosphatase: PSPH (118176470).
  Ethanol <=> Acetaldehyde. Ethanol + NADP+ <=> Acetaldehyde + NADPH + H+ (R00746, EC 1.1.1.2). Catalysed by alcohol dehydrogenase (NADP+): AKR1A1 (118170476).
  Ethanol <=> Acetaldehyde. Ethanol + NAD+ <=> Acetaldehyde + NADH + H+ (R00754, EC 1.1.1.1). Catalysed by S-(hydroxymethyl)glutathione dehydrogenase / alcohol dehydrogenase: 118166612.
  D-Fructose <=> D-Fructose 1-phosphate. ATP + D-Fructose <=> ADP + D-Fructose 1-phosphate (R00866, EC 2.7.1.3). Catalysed by ketohexokinase: KHK (118164173).
  D-Fructose 1-phosphate <=> Glycerone phosphate. D-Fructose 1-phosphate <=> Glycerone phosphate + D-Glyceraldehyde (R02568, EC 4.1.2.13). Catalysed by fructose-bisphosphate aldolase, class I: ALDOB, 118159352, ALDOC.
  D-Glucose 1-phosphate <=> alpha-D-Glucose 6-phosphate (R00959, EC 5.4.2.2). Catalysed by phosphoglucomutase: PGM1 (118171055); phosphoglucomutase / phosphopentomutase: PGM2 (118165506).
  Butanoyl-CoA <=> Crotonoyl-CoA. Butanoyl-CoA + FAD <=> FADH2 + Crotonoyl-CoA (R01175, EC 1.3.8.1). Catalysed by butyryl-CoA dehydrogenase: ACADS (118175134).
  Benzoyl phosphate <=> Benzoate. Benzoyl phosphate + H2O <=> Benzoate + Orthophosphate (R01421, EC 3.6.1.7). Catalysed by acylphosphatase: ACYP2 (118164537), ACYP1 (118168060).
  Pyridoxal <=> 4-Pyridoxate. Pyridoxal + Oxygen + H2O <=> 4-Pyridoxate + Hydrogen peroxide (R01709, EC 1.2.3.1). Catalysed by aldehyde oxidase: AOX1.
  L-Threonine <=> Glycine. L-Threonine <=> Glycine + Acetaldehyde (R00751, EC 4.1.2.48). Catalysed by threonine aldolase: 118158049.
  (S)-Lactate <=> Pyruvate. (S)-Lactate + NAD+ <=> Pyruvate + NADH + H+ (R00703, EC 1.1.1.27). Catalysed by L-lactate dehydrogenase: LDHB (118156815), 118167411.
  6-Hydroxyhexanoic acid <=> Adipate semialdehyde. 6-Hydroxyhexanoic acid + NADP+ <=> Adipate semialdehyde + NADPH + H+ (R05231, EC 1.1.1.2). Catalysed by alcohol dehydrogenase (NADP+): AKR1A1.
  3-Hydroxy-3-(4-methylpent-3-en-1-yl)glutaryl-CoA <=> 7-Methyl-3-oxo-6-octenoyl-CoA. 3-Hydroxy-3-(4-methylpent-3-en-1-yl)glutaryl-CoA <=> 7-Methyl-3-oxo-6-octenoyl-CoA + Acetate (R08090, EC 4.1.3.4). Catalysed by hydroxymethylglutaryl-CoA lyase: HMGCLL1 (118163935), HMGCL (118177780).
  3-Hydroxy-5-methylhex-4-enoyl-CoA <=> 5-Methyl-3-oxo-4-hexenoyl-CoA. 3-Hydroxy-5-methylhex-4-enoyl-CoA + NAD+ <=> 5-Methyl-3-oxo-4-hexenoyl-CoA + NADH + H+ (R08094, EC 1.1.1.35). Catalysed by 3-hydroxyacyl-CoA dehydrogenase: HADH.
  O-Phospho-L-serine <=> 3-Phosphonooxypyruvate. O-Phospho-L-serine + 2-Oxoglutarate <=> 3-Phosphonooxypyruvate + L-Glutamate (R04173, EC 2.6.1.52). Catalysed by phosphoserine aminotransferase: PSAT1 (118155999).
  Chloroacetaldehyde <=> Chloroacetic acid. Chloroacetaldehyde + NAD+ + H2O <=> Chloroacetic acid + NADH + H+ (R05286, EC 1.2.1.3). Catalysed by aldehyde dehydrogenase (NAD+): ALDH2.
  trans-3-Chloro-2-propene-1-ol <=> trans-3-Chloroallyl aldehyde. trans-3-Chloro-2-propene-1-ol + NAD+ <=> trans-3-Chloroallyl aldehyde + NADH + H+ (R05233, EC 1.1.1.1). Catalysed by S-(hydroxymethyl)glutathione dehydrogenase / alcohol dehydrogenase: 118166612.
  trans-3-Chloroallyl aldehyde <=> trans-3-Chloroacrylic acid. trans-3-Chloroallyl aldehyde + H2O <=> trans-3-Chloroacrylic acid + 2 H+ (R05237, EC 1.2.1.3). Catalysed by aldehyde dehydrogenase (NAD+): ALDH2.
  cis-3-Chloro-2-propene-1-ol <=> cis-3-Chloroallyl aldehyde. cis-3-Chloro-2-propene-1-ol + NAD+ <=> cis-3-Chloroallyl aldehyde + NADH + H+ (R05234, EC 1.1.1.1). Catalysed by S-(hydroxymethyl)glutathione dehydrogenase / alcohol dehydrogenase: 118166612.
  cis-3-Chloroallyl aldehyde <=> cis-3-Chloroacrylic acid. cis-3-Chloroallyl aldehyde + H2O <=> cis-3-Chloroacrylic acid + 2 H+ (R05238, EC 1.2.1.3). Catalysed by aldehyde dehydrogenase (NAD+): ALDH2.
  Phenylacetaldehyde <=> Phenylacetic acid. Phenylacetaldehyde + NAD+ + H2O <=> Phenylacetic acid + NADH + H+ (R02536, EC 1.2.1.5). Catalysed by aldehyde dehydrogenase (NAD(P)+): 118157327.
  Phenylacetaldehyde <=> Phenylacetic acid. Phenylacetaldehyde + NADP+ + H2O <=> Phenylacetic acid + NADPH + H+ (R02537, EC 1.2.1.5). Catalysed by aldehyde dehydrogenase (NAD(P)+): 118157327.
  1-Hydroxymethylnaphthalene <=> 1-Naphthaldehyde. 1-Hydroxymethylnaphthalene + NAD+ <=> 1-Naphthaldehyde + NADH + H+ (R06917, EC 1.1.1.1). Catalysed by S-(hydroxymethyl)glutathione dehydrogenase / alcohol dehydrogenase: 118166612.
  (2-Naphthyl)methanol <=> 2-Naphthaldehyde. (2-Naphthyl)methanol + NAD+ <=> 2-Naphthaldehyde + NADH + H+ (R06927, EC 1.1.1.1). Catalysed by S-(hydroxymethyl)glutathione dehydrogenase / alcohol dehydrogenase: 118166612.

Other genes on the map:
  AMACR (118156561): alpha-methylacyl-CoA racemase [K01796; EC 5.1.99.4]

Modules complete in this genome:
  Pentose phosphate pathway, oxidative phase, glucose-6P => ribulose-5P (M00006)
  Pentose phosphate pathway, non-oxidative phase, fructose-6P => ribose-5P (M00007)
